Exopolysaccharide biosynthesis - Thermoanaerobacter sp. RKWS2
KEGG pathway thez00543
Organism: Thermoanaerobacter sp. RKWS2 (Prokaryotes > Bacteria > Clostridia > Thermoanaerobacter)
Genes are placed on KEGG's reference pathway by orthology. The organism may not use every step.
Only part of this genome's gene assignments is listed here.
Class: Metabolism > Glycan biosynthesis and metabolism

[Genes]
* cysE (OEI98_002495): serine O-acetyltransferase [K00640; EC 2.3.1.30]
